One subsystem of AGORA2 Clostridiaceae nov ERR2221330, a genome-scale metabolic model of Clostridiaceae nov ERR2221330, version 2.01: 12 reactions and 22 genes.

- 5-amino-1-(5-phospho-D-ribosyl)imidazole-4-carboxylate + H+ → 5-amino-1-(5-phospho-D-ribosyl)imidazole + CO2 in the cytosol. 5aizc decarboxylase (EC 4.1.1.21), encoded by (ERR2221330.contigs.RAST.CDS.3553 and unknown gene) or ERR2221330.contigs.RAST.CDS.3553.
- Adenosine + H2O + H+ → Inosine + Ammonium in the cytosol. Adenosine Deaminase (EC 3.5.4.4), encoded by ERR2221330.contigs.RAST.CDS.306.
- Inosine + phosphate ⇌ Hypoxanthine + alpha-D-Ribose 1-phosphate in the cytosol. Purine-Nucleoside Phosphorylase (Inosine) (EC 2.4.2.1, 2.4.2.15), encoded by ERR2221330.contigs.RAST.CDS.1558 or ERR2221330.contigs.RAST.CDS.3788 or ERR2221330.contigs.RAST.CDS.4363.
- Deoxyinosine + phosphate ⇌ 2-Deoxy-D-ribose 1-phosphate + Hypoxanthine in the cytosol. Purine-Nucleoside Phosphorylase (Deoxyinosine) (EC 2.4.2.1, 2.4.2.4), encoded by ERR2221330.contigs.RAST.CDS.4363 or ERR2221330.contigs.RAST.CDS.3788 or ERR2221330.contigs.RAST.CDS.1558.
- 2-deoxyadenosine + phosphate ⇌ 2-Deoxy-D-ribose 1-phosphate + Adenine in the cytosol. Purine-Nucleoside Phosphorylase (Deoxyadenosine) (EC 2.4.2.1), encoded by ERR2221330.contigs.RAST.CDS.4363 or ERR2221330.contigs.RAST.CDS.3788 or ERR2221330.contigs.RAST.CDS.1558.
- Deoxyguanosine + phosphate ⇌ 2-Deoxy-D-ribose 1-phosphate + Guanine in the cytosol. Purine-Nucleoside Phosphorylase (Deoxyguanosine) (EC 2.4.2.1, 2.4.2.4), encoded by ERR2221330.contigs.RAST.CDS.4363 or ERR2221330.contigs.RAST.CDS.3788 or ERR2221330.contigs.RAST.CDS.1558.
- Guanine + H2O + H+ → Ammonium + Xanthine in the cytosol. Guanine Deaminase (EC 3.5.4.3), encoded by ERR2221330.contigs.RAST.CDS.3050.
- Diphosphate + Xanthosine 5-phosphate ⇌ 5-Phospho-alpha-D-ribose 1-diphosphate + Xanthine in the cytosol. Xanthine phosphoribosyltransferase, reversible (EC 2.4.2.22, 2.4.2.8), encoded by (ERR2221330.contigs.RAST.CDS.1783 or ERR2221330.contigs.RAST.CDS.238) or ERR2221330.contigs.RAST.CDS.2369.
- H2O + NAD+ + Xanthine → H+ + NADH + Urate in the cytosol. Xanthine:NAD+ Oxidoreductase (EC 1.17.1.4), encoded by (ERR2221330.contigs.RAST.CDS.3054 or ERR2221330.contigs.RAST.CDS.3049 or ERR2221330.contigs.RAST.CDS.3037 or ERR2221330.contigs.RAST.CDS.3055) and (ERR2221330.contigs.RAST.CDS.3038 or ERR2221330.contigs.RAST.CDS.3052) and (ERR2221330.contigs.RAST.CDS.3049 or ERR2221330.contigs.RAST.CDS.3039 or ERR2221330.contigs.RAST.CDS.3053).
- Guanosine + phosphate ⇌ Guanine + alpha-D-Ribose 1-phosphate in the cytosol. Purine-Nucleoside Phosphorylase (Guanosine) (EC 2.4.2.1, 2.4.2.15), encoded by ERR2221330.contigs.RAST.CDS.1558 or ERR2221330.contigs.RAST.CDS.4363 or ERR2221330.contigs.RAST.CDS.3788.
- Adenosine + H2O → Adenine + D-ribose in the cytosol. adenosine hydrolase (EC 3.2.2.8), encoded by ERR2221330.contigs.RAST.CDS.580 or ERR2221330.contigs.RAST.CDS.3991.
- H2O + IMP → Inosine + phosphate in the cytosol. 5-Nucleotidase (IMP) (EC 3.1.3.5, 3.1.3.99), encoded by ERR2221330.contigs.RAST.CDS.2912 or ERR2221330.contigs.RAST.CDS.3904 or ERR2221330.contigs.RAST.CDS.4235.

Genes: ERR2221330.contigs.RAST.CDS.3553, ERR2221330.contigs.RAST.CDS.306, ERR2221330.contigs.RAST.CDS.580, ERR2221330.contigs.RAST.CDS.3991, ERR2221330.contigs.RAST.CDS.3050, ERR2221330.contigs.RAST.CDS.2912, ERR2221330.contigs.RAST.CDS.3904, ERR2221330.contigs.RAST.CDS.4235, ERR2221330.contigs.RAST.CDS.4363, ERR2221330.contigs.RAST.CDS.3788, ERR2221330.contigs.RAST.CDS.1558, ERR2221330.contigs.RAST.CDS.1783, ERR2221330.contigs.RAST.CDS.238, ERR2221330.contigs.RAST.CDS.2369, ERR2221330.contigs.RAST.CDS.3054, ERR2221330.contigs.RAST.CDS.3049, ERR2221330.contigs.RAST.CDS.3037, ERR2221330.contigs.RAST.CDS.3055, ERR2221330.contigs.RAST.CDS.3038, ERR2221330.contigs.RAST.CDS.3052, ERR2221330.contigs.RAST.CDS.3039, ERR2221330.contigs.RAST.CDS.3053

Subsystem: Purine catabolism